Pseudomonas_aeruginosa_PAO1_SEED_model (yw595/SEED): Glycerophospholipid metabolism
Organism: Pseudomonas aeruginosa PAO1
4 reactions and 3 genes.
The model file names no subsystems; reactions are grouped by the subsystem or pathway that their identifiers have in BiGG, VMH, KEGG or MetaCyc, so a group may be only a fragment of its pathway.

1. sn-Glycero-3-phosphocholine glycerophosphohydrolase (rxn00758_2), EC 3.1.4.46
   H2O + Glycerophosphocholine <=> Glycerol-3-phosphate + Choline  (cytosol)
   Genes: glpQ [PA0347]

2. sn-Glycerol-3-phosphate:NADP+ 2-oxidoreductase (rxn00612_2), EC 1.1.1.94
   NADP + Glycerol-3-phosphate <=> NADPH + H+ + Glycerone-phosphate  (cytosol)
   Genes: gpsA [PA1614]

3. sn-Glycero-3-phosphoethanolamine glycerophosphohydrolase (rxn01073_2), EC 3.1.4.46
   H2O + Glycerophosphoethanolamine <=> Glycerol-3-phosphate + Aminoethanol  (cytosol)
   Genes: glpQ [PA0347]

4. Ethanolamine ammonia-lyase (rxn00539_2), EC 4.3.1.7
   Aminoethanol => NH3 + Acetaldehyde  (cytosol)
   Genes: PA4025,PA4024